AGORA2 Klebsiella sp MS 92 3: Inositol phosphate metabolism
Organism: Klebsiella sp MS 92 3
9 reactions and 11 genes.
Reactions are grouped by the subsystem they have in other AGORA2 strains.

- H2O + 1D-myo-inositol 1-phosphate(2-) -> myo-inositol + phosphate in the cytoplasm. Myo-Inositol 1-Phosphatase (EC 3.1.3.25), encoded by HMPREF9538_RS12950 or HMPREF9538_RS09145 or HMPREF9538_RS10570.
- myo-inositol + NAD+ -> 2-Inosose + H+ + NADH in the cytoplasm. inositol 2 dehydrogenase (EC 1.1.1.18), encoded by HMPREF9538_RS15385 or HMPREF9538_RS09525.
- 2-Inosose -> D-2,3-Diketo 4-deoxy-epi-inositol + H2O in the cytoplasm. 2-Inosose dehydratase (EC 4.2.1.44), encoded by HMPREF9538_RS07230 or HMPREF9538_RS23695 or HMPREF9538_RS09530.
- D-2,3-Diketo 4-deoxy-epi-inositol + H2O -> 2-deoxy-5-keto-D-gluconic acid + H+ in the cytoplasm. D-2,3-Diketo 4-deoxy-epi-inositol dehydratase (EC 3.7.1), encoded by HMPREF9538_RS23680.
- 5-Deoxy glucuronic acid <-> 2-deoxy-5-keto-D-gluconic acid in the cytoplasm. 5-deoxy-glucuronate isomerase (EC 5.3.1.-) (EC 5.3.1.30), encoded by HMPREF9538_RS00240.
- ATP + 2-deoxy-5-keto-D-gluconic acid -> ADP + 6-phosphonato-5-dehydro-2-deoxy-D-gluconate(3-) + H+ in the cytoplasm. 2-Deoxy-5-Keto-D-gluconate kinase (EC 2.7.1.92), encoded by HMPREF9538_RS00240 and HMPREF9538_RS23670.
- D-2,3-Diketo 4-deoxy-epi-inositol + H2O -> 5-Deoxy glucuronic acid + H+ in the cytoplasm. D-2,3-Dikety 4-deoxy-epi-inisitol dehydratase (EC 3.7.1.22), encoded by HMPREF9538_RS23680.
- H2O + 1D-myo-inositol 3-phosphate(2-) -> myo-inositol + phosphate in the cytoplasm. Myo-Inositol 3-Phosphatase (EC 3.1.3.25), encoded by HMPREF9538_RS09145 or HMPREF9538_RS10570 or HMPREF9538_RS12950.
- H2O + 1D-myo-inositol 4-phosphate(2-) -> myo-inositol + phosphate in the cytoplasm. Myo-Inositol 4-Phosphatase (EC 3.1.3.25), encoded by HMPREF9538_RS12950 or HMPREF9538_RS10570 or HMPREF9538_RS09145.

Genes: HMPREF9538_RS07230, HMPREF9538_RS23695, HMPREF9538_RS09530, HMPREF9538_RS00240, HMPREF9538_RS23670, HMPREF9538_RS23680, HMPREF9538_RS15385, HMPREF9538_RS09525, HMPREF9538_RS12950, HMPREF9538_RS09145, HMPREF9538_RS10570